Tryptophan metabolism - Pseudoxanthomonas sp. JC1303
KEGG pathway psjc00380
Organism: Pseudoxanthomonas sp. JC1303
Derived from the reference map by orthology, which does not show that the pathway is active here.
Only part of this genome's gene assignments is listed here.
Class: Metabolism > Amino acid metabolism

Reactions
- 2-Oxoadipate => Glutaryl-CoA. 2-Oxoadipate + CoA + NAD+ <=> Glutaryl-CoA + CO2 + NADH + H+ (R01933, EC 1.2.1.-). Catalysed by dihydrolipoyl dehydrogenase: lpdA (ACORQU_04465), lpdA (ACORQU_16800).
